A KEGG organism pathway
Organism: Enterobacter sp. PGRG2 (Prokaryotes > Bacteria > Enterobacteria > Enterobacter)
Derived from the reference map by orthology, which does not show that the pathway is active here.

Reactions:
  Trinitrotoluene => 4-Hydroxylamino-2,6-dinitrotoluene. Trinitrotoluene + 2 NADPH + 2 H+ <=> 4-Hydroxylamino-2,6-dinitrotoluene + 2 NADP+ + H2O (R08014, EC 1.-.-.-). Catalysed by nitroreductase: nfsA (QRD42_12005); nitroreductase / dihydropteridine reductase: nfsB (QRD42_04575); N-ethylmaleimide reductase: QRD42_13760.
  2,4-Diamino-6-nitrotoluene <=> 2,4-Diamino-6-hydroxylaminotoluene (R08034, EC 1.12.99.6). Catalysed by hydrogenase large subunit: hybC (QRD42_01600); hydrogenase small subunit: hybO (QRD42_01615).
  Trinitrotoluene => 4-Hydroxylamino-2,6-dinitrotoluene. Trinitrotoluene + 2 NADH + 2 H+ <=> 4-Hydroxylamino-2,6-dinitrotoluene + 2 NAD+ + H2O (R08017, EC 1.-.-.-). Catalysed by nitroreductase: nfsA; nitroreductase / dihydropteridine reductase: nfsB; N-ethylmaleimide reductase: QRD42_13760.
  Trinitrotoluene => 2-Hydroxylamino-4,6-dinitrotoluene. Trinitrotoluene + 2 NADH + 2 H+ <=> 2-Hydroxylamino-4,6-dinitrotoluene + 2 NAD+ + H2O (R08042, EC 1.-.-.-). Catalysed by nitroreductase: nfsA; nitroreductase / dihydropteridine reductase: nfsB; N-ethylmaleimide reductase: QRD42_13760.

This pathway is Nitrotoluene degradation - Enterobacter sp. PGRG2.
KEGG pathway enj00633
Class: Metabolism > Xenobiotics biodegradation and metabolism
